Glycine and Serine Metabolism in an organism or community that the file does not name
Subsystem of GCF_009876425.1 (pascalaldo/bigg_models_data), a genome-scale metabolic model of an organism or community that the file does not name. It holds 11 reactions and 17 genes.
The model file names no subsystems; reactions are grouped by the subsystem or pathway that their identifiers have in BiGG, VMH, KEGG or MetaCyc, so a group may be only a fragment of its pathway.

1. 4-hydroxy-L-threonine aldolase (4HTHRA)
   4-Hydroxy-L-threonine ⇌ Glycolaldehyde + Glycine  (cytosol)

2. Alanine glyoxylate aminotransferase  irreversible (AGTi), EC 2.6.1.44
   L-Alanine + Glyoxylate ⇌ Glycine + Pyruvate  (cytosol)
   Genes: CLOINNGCF_009876425_19540

3. Glycine hydroxymethyltransferase, reversible (GHMT2r), EC 2.1.2.1
   L-Serine + 5,6,7,8-Tetrahydrofolate ⇌ Glycine + H2O + 5,10-Methylenetetrahydrofolate  (cytosol)
   Genes: CLOINNGCF_009876425_06420

4. D-serine dehydrogenase (DSERDHr)
   Nicotinamide adenine dinucleotide phosphate + D-Serine ⇌ 2-Aminomalonate semialdehyde + H+ + Nicotinamide adenine dinucleotide phosphate - reduced  (cytosol)
   Genes: CLOINNGCF_009876425_14905

5. L-serine dehydrogenase (LSERDHr), EC 1.1.1.276
   Nicotinamide adenine dinucleotide phosphate + L-Serine ⇌ 2-Aminomalonate semialdehyde + H+ + Nicotinamide adenine dinucleotide phosphate - reduced  (cytosol)
   Genes: CLOINNGCF_009876425_14905

6. Glycerate kinase (GLYCK2), EC 2.7.1.165, 2.7.1.31
   ATP + (R)-Glycerate → D-Glycerate 2-phosphate + ADP + H+  (cytosol)
   Genes: CLOINNGCF_009876425_03175

7. Homoserine dehydrogenase  NADH   irreversible (HSDxi), EC 1.1.1.3
   L-Aspartate 4-semialdehyde + H+ + Nicotinamide adenine dinucleotide - reduced → L-Homoserine + Nicotinamide adenine dinucleotide  (cytosol)
   Genes: CLOINNGCF_009876425_11510

8. Phosphoglycerate dehydrogenase (PGCD), EC 1.1.1.95
   3-Phospho-D-glycerate + Nicotinamide adenine dinucleotide → 3-Phosphohydroxypyruvate + H+ + Nicotinamide adenine dinucleotide - reduced  (cytosol)
   Genes: CLOINNGCF_009876425_02225 or CLOINNGCF_009876425_04085 or CLOINNGCF_009876425_08365 or CLOINNGCF_009876425_12375 or CLOINNGCF_009876425_19130 or CLOINNGCF_009876425_21555 or (CLOINNGCF_009876425_08365 and CLOINNGCF_009876425_09385)

9. Phosphoserine transaminase (PSERT), EC 2.6.1.52
   3-Phosphohydroxypyruvate + L-Glutamate → 2-Oxoglutarate + O-Phospho-L-serine  (cytosol)
   Genes: CLOINNGCF_009876425_12380

10. Phosphoserine phosphatase (L-serine) (PSP_L), EC 3.1.3.3
   H2O + O-Phospho-L-serine → Phosphate + L-Serine  (cytosol)
   Genes: CLOINNGCF_009876425_04270

11. L-serine deaminase (SERD_L), EC 4.3.1.15, 4.3.1.17, 4.3.1.19
   L-Serine → Ammonium + Pyruvate  (cytosol)
   Genes: CLOINNGCF_009876425_16645 or CLOINNGCF_009876425_19385 or CLOINNGCF_009876425_22075

Genes: CLOINNGCF_009876425_19540, CLOINNGCF_009876425_14905, CLOINNGCF_009876425_06420, CLOINNGCF_009876425_03175, CLOINNGCF_009876425_11510, CLOINNGCF_009876425_02225, CLOINNGCF_009876425_04085, CLOINNGCF_009876425_08365, CLOINNGCF_009876425_12375, CLOINNGCF_009876425_19130, CLOINNGCF_009876425_21555, CLOINNGCF_009876425_09385, CLOINNGCF_009876425_12380, CLOINNGCF_009876425_04270, CLOINNGCF_009876425_16645, CLOINNGCF_009876425_19385, CLOINNGCF_009876425_22075